A KEGG organism pathway
Organism: Rickettsia prowazekii NMRC Madrid E (Prokaryotes > Bacteria > Alphaproteobacteria > Rickettsia)
Genes are placed on KEGG's reference pathway by orthology. The organism may not use every step.

## Reaction sequence 1
1. Acetyl-CoA <=> Acetyl phosphate. Acetyl-CoA + Orthophosphate <=> CoA + Acetyl phosphate (R00230, EC 2.3.1.8). Catalysed by phosphate acetyltransferase: H374_470.
2. Acetyl phosphate <=> Acetate. ATP + Acetate <=> ADP + Acetyl phosphate (R00315, EC 2.7.2.1). Catalysed by acetate kinase: H374_460.

## Further reactions
L-Glutamate => 2-Oxoglutarate. L-Glutamate + NAD+ + H2O <=> 2-Oxoglutarate + Ammonia + NADH + H+ (R00243, EC 1.4.1.2). Catalysed by glutamate dehydrogenase: H374_2880.

The pathway described above: Taurine and hypotaurine metabolism - Rickettsia prowazekii NMRC Madrid E
KEGG pathway rpn00430
Class: Metabolism > Metabolism of other amino acids

## Modules complete in this genome
Phosphate acetyltransferase-acetate kinase pathway, acetyl-CoA => acetate (M00579)
